Terpenoid backbone biosynthesis in Gardnerella vaginalis
Subsystem of 2702.464 (emmamglass/bacterialvaginosis_interactions), a genome-scale metabolic model of Gardnerella vaginalis. It holds 9 reactions and 6 genes.
The model file names no subsystems; reactions are grouped by the subsystem or pathway that their identifiers have in BiGG, VMH, KEGG or MetaCyc, so a group may be only a fragment of its pathway.
The model names genes by KEGG entries, such as mtho:MOTHE_c13140. These are probably homologs, not this organism's own genes.

1. (E)-4-hydroxy-3-methylbut-2-en-1-yl diphosphate reductase, EC 1.17.1.2
   1-Hydroxy-2-methyl-2-butenyl 4-diphosphate + NADH + H+ → H2O + NAD + DMAPP  (cytosol)
   Genes: mtho:MOTHE_c13140

2. (2E,6E)-farnesyl diphosphate synthetase, EC 2.5.1.1
   DMAPP + Isopentenyldiphosphate → PPi + H+ + Geranyldiphosphate  (cytosol)
   Genes: gva:HMPREF0424_0690

3. (2E,6E)-farnesyl diphosphate synthase, EC 2.5.1.10
   Geranyldiphosphate + Isopentenyldiphosphate → Farnesyldiphosphate + PPi + H+  (cytosol)
   Genes: gva:HMPREF0424_0690

4. Trans,Trans-Farnesyl-Diphosphate:Isopentenyl-Diphosphate Farnesyltranstransferase, EC 2.5.1.29
   Isopentenyldiphosphate + Farnesyldiphosphate → Geranylgeranyl diphosphate + PPi + H+  (cytosol)
   Genes: gva:HMPREF0424_0690

5. Isopentenylpyrophosphate Isomerase, EC 5.3.3.2
   Isopentenyldiphosphate ⇌ DMAPP  (cytosol)
   Genes: gva:HMPREF0424_0314

6. (E)-4-hydroxy-3-methylbut-2-en-1-yl diphosphate reductase, EC 1.17.1.2
   NADPH + H+ + 1-Hydroxy-2-methyl-2-butenyl 4-diphosphate → H2O + NADP + Isopentenyldiphosphate  (cytosol)
   Genes: mtho:MOTHE_c13140

7. Di-Trans,Poly-Cis-Decaprenyl-Diphosphate:Isopentenyl-Diphosphate, EC 2.5.1.31
   7 Isopentenyldiphosphate + trans,trans,cis-Geranylgeranyl diphosphate → 7 PPi + 7 H+ + Bactoprenyl diphosphate  (cytosol)
   Genes: gva:HMPREF0424_0451

8. Atp:(R)-5-Diphosphomevalonate Carboxy-Lyase (Adding Atp; Isopentenyl-Diphosphate-Forming), EC 4.1.1.33
   5-diphosphomevalonate + ATP → Isopentenyldiphosphate + ADP + Phosphate + CO2  (cytosol)
   Genes: gva:HMPREF0424_0313

9. Hydroxymethylglutaryl-Coa Reductase, EC 1.1.1.88
   Mevalonic acid + 2 NAD + CoA ⇌ 2 NADH + 2 H+ + HMG-CoA  (cytosol)
   Genes: gva:HMPREF0424_0360

Genes: gva:HMPREF0424_0451, gva:HMPREF0424_0690, gva:HMPREF0424_0314, mtho:MOTHE_c13140, gva:HMPREF0424_0313, gva:HMPREF0424_0360